Generated by homology with MetaCyc database (JunGeng/Microbiota-D3): fatty acid biosynthesis initiation I
Organism: Anaerostipes caccae L1-92
3 reactions and 4 genes.

1. acetyl-CoA carboxyltransferase;acetyl-CoA carboxylase;acetyl-CoA carboxytransferase;acetyl/propionyl-coa carboxylase alpha chain;Biotin carboxylase;acetyl CoA carboxytransferase (RXN0-5055), EC 2.1.3.15
   acetyl-CoA + a [BCCP dimer]-N6-carboxybiotinyl-L-lysine → malonyl-CoA + a [BCCP dimer]-N6-biotinyl-L-lysine  (system)
   Genes: WP_006568469.1 or WP_006568470.1

2. malonyl CoA-acyl carrier protein transacylase;[acyl-carrier-protein] S-malonyltransferase;[acp] S-malonyltransferase;malonyl-CoA:ACP transacylase;[acyl-carrier protein] S-malonyltransferase;malonyl CoA-acyl carrier protein transacylase, mitochondrial;malonyl-CoA:[acyl-carrier protein] S-malonyltransferase (MALONYL-COA-ACP-TRANSACYL-RXN), EC 2.3.1.86, 2.3.1.85, 2.3.1.39
   Acyl carrier protein + malonyl-CoA → CoA + Malonyl-acyl-carrierprotein-  (system)
   Genes: WP_039946952.1

3. acetoacyl-[acp] synthase;beta-ketoacyl-ACP synthase;beta-ketoacyl-[acp] synthase;beta-ketoacyl-[acyl-carrier-protein] synthase (2.3.1.180-RXN), EC 2.3.1.180
   acetyl-CoA + Malonyl-acyl-carrierprotein- + H+ → Acetoacetyl-ACP + CO2 + CoA  (system)
   Genes: LCQ53_RS13645

Genes: WP_006568469.1, WP_006568470.1, WP_039946952.1, LCQ53_RS13645